One subsystem of AGORA2 Akkermansia muciniphila ATCC BAA 835, a genome-scale metabolic model of Akkermansia muciniphila ATCC BAA 835, version 2.01: 10 reactions and 18 genes.

- 2 ATP + L-glutamine + H2O + Bicarbonate → 2 ADP + Carbamoyl phosphate + L-glutamate + 2 H+ + phosphate in the cytosol. Carbamoyl-Phosphate Synthase (Glutamine-Hydrolysing) (EC 6.3.5.5), encoded by 349741.6.1415_4.peg or 349741.6.1416_1.peg or 349741.6.696_1.peg.
- L-aspartate + Carbamoyl phosphate → N-Carbamoyl-L-aspartate + H+ + phosphate in the cytosol. aspartate carbamoyltransferase (EC 2.1.3.2), encoded by 349741.6.132_5.peg.
- (S)-dihydroorotate + H2O ⇌ N-Carbamoyl-L-aspartate + H+ in the cytosol. Dihydroorotase (EC 3.5.2.3), encoded by 349741.6.131_6.peg or 349741.6.2311_6.peg.
- ATP + L-glutamine + H2O + UTP → ADP + CTP + L-glutamate + 2 H+ + phosphate in the cytosol. CTP Synthase (Glutamine) (EC 6.3.4.2), encoded by 349741.6.199_19.peg.
- (S)-dihydroorotate + Ubiquinone-8 → Orotate + Ubiquinol-8 in the cytosol. dihydoorotic acid dehydrogenase (quinone8) (EC 1.3.5.2), encoded by 349741.6.428_7.peg.
- Orotate + 5-Phospho-alpha-D-ribose 1-diphosphate → Orotidine 5-phosphate + Diphosphate in the cytosol. Orotidine-5-phosphate pyrophosphate phosphoribosyltransferase (EC 2.4.2.10), encoded by 349741.6.2417_13.peg.
- H+ + Orotidine 5-phosphate → CO2 + UMP in the cytosol. Orotidine-5-Phosphate Decarboxylase (EC 4.1.1.23), encoded by 349741.6.1386_14.peg.
- (S)-dihydroorotate + Menaquinone 8 → Menaquinol 8 + Orotate in the cytosol. dihydroorotic acid (menaquinone-8) (EC 1.3.5.2), encoded by 349741.6.428_7.peg.
- (S)-dihydroorotate + O2 → Hydrogen peroxide + Orotate in the cytosol. (S)-Dihydroorotateoxygen oxidoreductase (EC 1.3.3.1), encoded by 349741.23.peg.436.
- alpha-D-Ribose 5-phosphate + uracil ⇌ H2O + Pseudouridine 5-phosphate in the cytosol. yUMP synthetase (EC 4.2.1.70), encoded by ((349741.23.peg.451 or 349741.23.peg.1873 or 349741.23.peg.287) and 349741.23.peg.880) or (349741.23.peg.1705 and (349741.23.peg.1704 or 349741.23.peg.11)).

Subsystem: Pyrimidine synthesis